Cardiolipin Biosynthesis CL(14:0/a-15:0/a-17:0/a-21:0) (SMP0662229)

Organism: Rattus norvegicus
Category: Metabolite Pathway / Metabolic
Propagated by homology from SMP0221713

Description:
Cardiolipin (CL) is an important component of the inner mitochondrial membrane where it constitutes about 20% of the total lipid composition. It is essential for the optimal function of numerous enzymes that are involved in mitochondrial energy metabolism (Wikipedia). Cardiolipin biosynthesis occurs mainly in the mitochondria, but there also exists an alternative synthesis route for CDP-diacylglycerol that takes place in the endoplasmic reticulum. This second route may supplement this pathway. All membrane-localized enzymes are coloured dark green in the image. First, dihydroxyacetone phosphate (or glycerone phosphate) from glycolysis is used by the cytosolic enzyme glycerol-3-phosphate dehydrogenase [NAD(+)] to synthesize sn-glycerol 3-phosphate. Second, the mitochondrial outer membrane enzyme glycerol-3-phosphate acyltransferase esterifies an acyl-group to the sn-1 position of sn-glycerol 3-phosphate to form 1-acyl-sn-glycerol 3-phosphate (lysophosphatidic acid or LPA). Third, the enzyme 1-acyl-sn-glycerol-3-phosphate acyltransferase converts LPA into phosphatidic acid (PA or 1,2-diacyl-sn-glycerol 3-phosphate) by esterifying an acyl-group to the sn-2 position of the glycerol backbone. PA is then transferred to the inner mitochondrial membrane to continue cardiolipin synthesis. Fourth, magnesium-dependent phosphatidate cytidylyltransferase catalyzes the conversion of PA into CDP-diacylglycerol. Fifth, CDP-diacylglycerol--glycerol-3-phosphate 3-phosphatidyltransferase synthesizes phosphatidylglycerophosphate (PGP). Sixth, phosphatidylglycerophosphatase and protein-tyrosine phosphatase dephosphorylates PGP to form phosphatidylglycerol (PG). Last, cardiolipin synthase catalyzes the synthesis of cardiolipin by transferring a phosphatidyl group from a second CDP-diacylglycerol to PG. It requires a divalent metal cation cofactor.

References:
PMID 15057822, PMID 22673903, PMID 15489334, PMID 15632090